# Chlorocyclohexane and chlorobenzene degradation - Streptomyces sp. Go40/10
KEGG pathway stgo00361
Organism: Streptomyces sp. Go40/10 (Prokaryotes > Bacteria > Actinomycetota > Streptomyces)
Genes are placed on KEGG's reference pathway by orthology. The organism may not use every step.
Only part of this genome's gene assignments is listed here.
Class: Metabolism > Xenobiotics biodegradation and metabolism

## Reactions
* 2,5-Dichloro-carboxymethylenebut-2-en-4-olide => 2,5-Dichloro-4-oxohex-2-enedioate. 2,5-Dichloro-carboxymethylenebut-2-en-4-olide + H2O <=> 2,5-Dichloro-4-oxohex-2-enedioate (R06835, EC 3.1.1.45). Catalysed by carboxymethylenebutenolidase: KBP30_37670.
* Chloroacetic acid => Glycolate. Chloroacetic acid + H2O <=> Glycolate + Hydrochloric acid (R05287, EC 3.8.1.2). Catalysed by 2-haloacid dehalogenase: KBP30_04340.
* cis-2-Chloro-4-carboxymethylenebut-2-en-1,4-olide => 2-Chloromaleylacetate. cis-2-Chloro-4-carboxymethylenebut-2-en-1,4-olide + H2O <=> 2-Chloromaleylacetate (R05511, EC 3.1.1.45). Catalysed by carboxymethylenebutenolidase: KBP30_37670.
* trans-4-Carboxymethylenebut-2-en-4-olide => 2-Maleylacetate. trans-4-Carboxymethylenebut-2-en-4-olide + H2O <=> 2-Maleylacetate (R06838, EC 3.1.1.45). Catalysed by carboxymethylenebutenolidase: KBP30_37670.
* cis-4-Carboxymethylenebut-2-en-4-olide => 2-Maleylacetate. cis-4-Carboxymethylenebut-2-en-4-olide + H2O <=> 2-Maleylacetate (R03893, EC 3.1.1.45). Catalysed by carboxymethylenebutenolidase: KBP30_37670.
* Protoanemonin => cis-Acetylacrylate. Protoanemonin + H2O <=> cis-Acetylacrylate (R05510, EC 3.1.1.45). Catalysed by carboxymethylenebutenolidase: KBP30_37670.
* 2,3,5-Trichlorodienelactone => 2,3,5-Trichloromaleylacetate. 2,3,5-Trichlorodienelactone + H2O <=> 2,3,5-Trichloromaleylacetate (R09136, EC 3.1.1.45). Catalysed by carboxymethylenebutenolidase: KBP30_37670.
